Path2Models BMID000000141078: Tyrosine metabolism
Organism: Sanguibacter keddieii (strain ATCC 51767 / DSM 10542 / NCFB 3025 / ST-74)
17 reactions and 16 genes.
The model assigns no subsystems; reactions are grouped by the KEGG pathway of their KEGG reaction, so a group may be only a fragment of its pathway. Arrows are two-way because the pipeline did not curate directions.

reaction | equation | compartment | EC | gene rule | PMID
MNXR4910_i: Succinate-semialdehyde:NADP+ oxidoreductase | 2 H(+) + succinate(2-) + NADPH <-> 4-oxobutanoate + H2O + NADP(+) | intracellular | 1.2.1.16, 1.2.1.79 | Sked_23320 or Sked_28560 or MetaCyc_GHD3_2328_MONOMER | -
MNXR4909_i: Succinate-semialdehyde:NAD+ oxidoreductase | 2 H(+) + NADH(2-) + succinate(2-) <-> 4-oxobutanoate + H2O + NAD(+) | intracellular | 1.2.1.16, 1.2.1.24 | Sked_23320 or Sked_28560 or MetaCyc_GHD3_2328_MONOMER | -
MNXR111_i: 3,4-dihydroxyphenylethyleneglycol:NAD+ oxidoreductase | 3,4-dihydroxyphenylethyleneglycol + NAD(+) <-> H(+) + NADH(2-) + 3,4-dihydroxymandelaldehyde | intracellular | 1.1.1.1 | Sked_00450 or Sked_09620 or MetaCyc_GHD3_580_MONOMER | -
MNXR54917_i: 4-[(1R)-1-Hydroxy-2-(methylamino)ethyl]-1,2-benzenediol:oxygen oxidoreductase(deaminating)(flavin-containing) | H2O + R-adrenaline + dioxygen <-> 3,4-dihydroxymandelaldehyde + hydrogen peroxide + methylammonium | intracellular | 1.4.3.4 | MetaCyc_GHD3_2619_MONOMER | -
MNXR117_i: 3,4-Dihydroxymandelaldehyde:NAD+ oxidoreductase | H(+) + H(+) + NADH(2-) + 3,4-dihydroxymandelate <-> 3,4-dihydroxymandelaldehyde + H2O + NAD(+) | intracellular | 1.2.1.3, 1.2.1.5 | MetaCyc_GHD3_2851_MONOMER or MetaCyc_GHD3_3341_MONOMER or MetaCyc_GHD3_1338_MONOMER | -
MNXR54918_i: 4-[(1R)-2-Amino-1-hydroxyethyl]-1,2-benzenediol:oxygen oxidoreductase(deaminating)(flavin-containing) | H(+) + H2O + dioxygen + noradrenaline <-> H(+) + NH4(+) + 3,4-dihydroxymandelaldehyde + hydrogen peroxide | intracellular | 1.4.3.4 | MetaCyc_GHD3_2619_MONOMER | -
MNXR14134_i: L-Tyrosine:oxygen oxidoreductase (deaminating) | H(+) + H2O + dioxygen + L-tyrosine zwitterion <-> H(+) + NH4(+) + 3-(4-hydroxyphenyl)pyruvate + hydrogen peroxide | intracellular | 1.4.3.2 | Sked_22550 or Sked_35930 | -
MNXR32524_i: L-tyrosine:2-oxoglutarate aminotransferase | 2-oxoglutarate + L-tyrosine zwitterion <-> 3-(4-hydroxyphenyl)pyruvate + L-glutamate | intracellular | 2.6.1.1, 2.6.1.5, 2.6.1.57, 2.6.1.9 | Sked_22550 or Sked_35930 or MetaCyc_GHD3_3790_MONOMER | -
MNXR18726_i: L-tyrosine:pyruvate aminotransferase | pyruvate + L-tyrosine zwitterion <-> 3-(4-hydroxyphenyl)pyruvate + L-alanine zwitterion | intracellular | 2.6.1.58 | Sked_22550 or Sked_35930 | -
MNXR222_i: 4-(2-Aminoethyl)-1,2-benzenediol:oxygen oxidoreductase(deaminating)(flavin-containing) | H2O + dopamine + dioxygen <-> 3,4-dihydroxyphenylacetaldehyde + NH4(+) + hydrogen peroxide | intracellular | 1.4.3.21, 1.4.3.4, 1.4.3.6, 1.4.9.2 | MetaCyc_GHD3_2619_MONOMER | -
MNXR115_i: 3,4-Dihydroxyphenylacetaldehyde:NAD+ oxidoreductase | 2 H(+) + NADH(2-) + (3,4-dihydroxyphenyl)acetate <-> 3,4-dihydroxyphenylacetaldehyde + H2O + NAD(+) | intracellular | 1.2.1.29, 1.2.1.3, 1.2.1.5 | MetaCyc_GHD3_2851_MONOMER or MetaCyc_GHD3_3341_MONOMER or MetaCyc_GHD3_1338_MONOMER | -
MNXR177_i: 3-Methoxy-4-hydroxyphenylglycolaldehyde:NAD+ oxidoreductase | 2 H(+) + NADH(2-) + vanillylmandelate <-> 3-methoxy-4-hydroxyphenylglycolaldehyde + H2O + NAD(+) | intracellular | 1.2.1.3, 1.2.1.5 | MetaCyc_GHD3_2851_MONOMER or MetaCyc_GHD3_3341_MONOMER or MetaCyc_GHD3_1338_MONOMER | -
MNXR56292_i: L-Metanephrine:oxygen oxidoreductase (deaminating) (flavin-containing) | H(+) + H2O + dioxygen + Metanephrine <-> H(+) + 3-methoxy-4-hydroxyphenylglycolaldehyde + hydrogen peroxide + methylammonium | intracellular | 1.4.3.4 | MetaCyc_GHD3_2619_MONOMER | -
MNXR55694_i: L-Normetanephrine:oxygen oxidoreductase (deaminating) (copper-containing) | H2O + dioxygen + L-Normetanephrine <-> NH4(+) + 3-methoxy-4-hydroxyphenylglycolaldehyde + hydrogen peroxide | intracellular | 1.4.3.4 | MetaCyc_GHD3_2619_MONOMER | -
MNXR15629_i: 4-Hydroxyphenylethanol:NAD+ oxidoreductase | H(+) + NADH(2-) + (4-hydroxyphenyl)acetaldehyde <-> 2-(4-hydroxyphenyl)ethanol + NAD(+) | intracellular | 1.1.1.1, 1.1.1.90 | MetaCyc_GHD3_580_MONOMER | -
MNXR41372_i: R03943 | H(+) + S-adenosyl-L-homocysteine + Hordenine <-> S-adenosyl-L-methionine + N-methyltyraminium | intracellular | 2.1.1.- | Sked_16200 or Sked_21660 | -
MNXR59732_i: R04895 | 2-oxohept-3-enedioate + H2O <-> 4-hydroxy-2-ketopimelate | intracellular | 4.2.1.- | MetaCyc_GHD3_1096_MONOMER | -

Genes: Sked_23320, Sked_28560, MetaCyc_GHD3_2328_MONOMER, Sked_00450, Sked_09620, MetaCyc_GHD3_580_MONOMER, Sked_22550, Sked_35930, MetaCyc_GHD3_3790_MONOMER, Sked_16200, Sked_21660, MetaCyc_GHD3_2851_MONOMER, MetaCyc_GHD3_3341_MONOMER, MetaCyc_GHD3_1338_MONOMER, MetaCyc_GHD3_2619_MONOMER, MetaCyc_GHD3_1096_MONOMER